Reactions with no subsystem in Gardnerella vaginalis
Subsystem of 2702.503 (emmamglass/bacterialvaginosis_interactions), a genome-scale metabolic model of Gardnerella vaginalis. It holds 112 reactions and 25 genes.
Gene identifiers with a prefix, such as gva:HMPREF0424_0185, appear to be sequence matches in KEGG and can belong to other species.

1. Glucose 6-Phosphate Dehydrogenase (G6P-A) (rxn35355_c), EC 1.1.1.49
   6-O-phosphonato-alpha-D-glucopyranose + NADP <=> NADPH + H+ + 6-phospho-D-glucono-1-5-lactone  (cytosol)
   Genes: gva:HMPREF0424_0185

2. (S)-2-Aceto-2-hydroxybutanoate pyruvate-lyase (carboxylating) (rxn31792_c), EC 2.2.1.6
   2-Oxobutyrate + 2-Hydroxyethyl-ThPP <=> 2-Aceto-2-hydroxybutanoate + TPP  (cytosol)
   Genes: gvg:HMPREF0421_20896

3. (S)-2-Acetolactate pyruvate-lyase (carboxylating) (rxn34626_c), EC 2.2.1.6
   2-Hydroxyethyl-ThPP + Pyruvate <=> TPP + (2S)-2-hydroxy-2-methyl-3-oxobutanoate  (cytosol)
   Genes: gvg:HMPREF0421_20896

4. 2-Acetolactate pyruvate-lyase (carboxylating) (rxn33391_c), EC 2.2.1.6
   Pyruvate + 2-Hydroxyethyl-ThPP <=> TPP + ALCTT  (cytosol)
   Genes: gvg:HMPREF0421_20896

5. rxn44514_c
   (2R)-2,3-dihydroxy-3-methylbutanoate + NAD(P)+ <=> H+ + (2S)-2-hydroxy-2-methyl-3-oxobutanoate + NADH-P-OR-NOP  (cytosol)

6. Nitric Oxide,Nad(P)H:Oxygen Oxidoreductase (rxn20769_c), EC 1.14.12.17
   2 O2 + 2 NO + NADH-P-OR-NOP <=> H+ + 2 Nitrate + NAD(P)+  (cytosol)

7. Nitrite:Nitrite Oxidoreductase (rxn16597_c), EC 1.7.6.1
   3 Nitrite <=> Nitrate + 2 NO + H2O + H+  (cytosol)

8. rxn40643_c, EC 1.14.14.47
   4 O2 + 2 L-Arginine + 4 H+ + 3 Reduced-flavodoxins <=> 4 H2O + 2 Citrulline + 2 NO + 3 Oxidized-flavodoxins  (cytosol)

9. Lumped Isoleucine Synthesis (rxn33937_c), EC 1.1.1.86, 4.2.1.9
   NADPH + H+ + 2-Aceto-2-hydroxybutanoate <=> H2O + NADP + 3MOP  (cytosol)

10. Fructokinase (rxn33497_c), EC 2.7.1.1, 2.7.1.4
   ATP + D-Fructose <=> D-fructose-6-phosphate + ADP + H+  (cytosol)
   Genes: gvh:HMPREF9231_0350

11. D-Glucose-6-Phosphate Aldose-Ketose-Isomerase (rxn00558_c), EC 5.3.1.9
   D-glucose-6-phosphate <=> D-fructose-6-phosphate  (cytosol)

12. O3-Acetyl-L-serine acetate-lyase (adding hydrogen sulfide) (rxn33241_c), EC 2.5.1.47, 2.5.1.49
   H2S2O3 + O-Acetyl-L-serine + trdrd <=> Acetate + Sulfite + L-Cysteine + H+ + trdox  (cytosol)
   Genes: gva:HMPREF0424_0640 or pfla:Pflav_073950

13. Hydrogen Sulfide Nadp Oxidoreductase (rxn31408_c)
   3 H2O + NADP + H2S <=> NADPH + 5 H+ + Sulfite  (cytosol)

14. Protein biosynthesis (protein_rxn)
   0.5 L-Asparagine + 0.05 L-Histidine + 0.5 L-Lysine + 0.05 L-Tryptophan + 0.5 L-Alanine + 0.25 L-Arginine + 0.5 L-Aspartate + 0.05 L-Cysteine + 0.25 L-Glutamine + 0.5 L-Glutamate + 0.5 Glycine + 0.5 L-Isoleucine + 0.5 L-Leucine + 0.25 L-Methionine + 0.5 L-Phenylalanine + 0.25 L-Proline + 0.5 L-Serine + 0.5 L-Threonine + 0.25 L-Tyrosine + 0.5 L-Valine + H2O + 20 ATP => Protein biosynthesis + 20 ADP + 20 Phosphate  (cytosol)

15. Biomass Reaction (biomass_GmPos)
   0.4 Protein biosynthesis + 0.15 RNA transcription + 0.05 DNA replication + 0.05 Lipid + 0.2 Cell Wall polymer + 0.2 Cofactor Pool + 20 H2O + 20 ATP => Biomass + 20 ADP + 20 Phosphate  (cytosol)

16. biotin synthase (ala-L producing) (rxn10089_c)
   L-Cysteine + Dethiobiotin => L-Alanine + 2 H+ + BIOT  (cytosol)

17. N-Acetylmuramoyl-Ala amidohydrolase (rxn02875_c), EC 3.5.1.28
   N-Acetylmuramoyl-Ala + H2O <=> N-Acetyl-D-muramoate + L-Alanine  (cytosol)
   Genes: lagl:BEN83_03485

18. aminopeptidase (ala-leu) (rxn30240_c)
   L-ala-L-leu + H2O <=> L-Alanine + L-Leucine  (cytosol)

19. aminopeptidase (ala-his) (rxn30239_c)
   L-ala-L-his + H2O <=> L-Alanine + L-Histidine  (cytosol)

20. aminopeptidase (ala-gln) (rxn30241_c)
   L-ala-L-gln + H2O <=> L-Alanine + L-Glutamine  (cytosol)

21. aminopeptidase (met-ala) (rxn30247_c)
   L-met-L-ala + H2O <=> L-Alanine + L-Methionine  (cytosol)

22. L Glutamate Ferredoxin Oxidoreductase Transaminating (rxn31383_c)
   10 2-Oxoglutarate + 10 L-Glutamine + 20 H+ + 7 Reducedferredoxin <=> 20 L-Glutamate + 7 Oxidizedferredoxin  (cytosol)

23. Cofactor Pool (cofactor_rxn)
   0.005 Mn2+ + 0.005 BIOT + 0.005 PAN + 0.005 Pyridoxol + 0.005 Folate + 0.005 Nicotinamide + 0.005 ABEE + 0.005 Riboflavin + 0.005 Thiamin + 0.005 Co2+ + 0.005 Mg + 0.005 Na+ + 0.005 Ca2+ + 0.005 Fe2+ + 0.005 K+ + 0.005 Cl- + 0.005 Acetyl-CoA + 0.0005 CoA + 0.0005 FAD + 0.005 NAD + 0.005 NADH + 0.005 NADP + 0.005 NADPH + 0.005 ATP + 0.005 ADP + 0.5 Phosphate + 0.005 PPi + 0.005 GTP + 0.005 GDP => Cofactor Pool  (cytosol)

24. CTP:tRNA cytidylyltransferase (rxn16221_c), EC 2.7.7.72
   CTP + tRNA with a 3' cytidine <=> tRNA with a 3' CC + PPi + H+  (cytosol)
   Genes: pwo:UX70_C0001G1001

25. ATP:tRNA adenylyltransferase (rxn16223_c), EC 2.7.7.72
   tRNA with a 3' CC + ATP <=> tRNA with a 3' CCA end + PPi + H+  (cytosol)
   Genes: pwo:UX70_C0001G1001

26. Pled (rxn26310_c), EC 2.7.7.65
   2 GTP <=> cdiGMP + 2 PPi + 2 H+  (cytosol)
   Genes: gba:J421_2715 or mbu:Mbur_1899 or dto:TOL2_C38020 or mzi:HWN40_06070 or pcay:FRD00_28285

27. R05617_c (rxn31476_c)
   14 Farnesylfarnesylgeraniol + 37 1-4-Dihydroxy-2-naphthoate <=> 47 2dmmq7 + 27 CO2 + 14 PPi + 135 H+  (cytosol)
   Genes: gva:HMPREF0424_0615

28. ATP:N-acetyl-D-hexosamine 1-phosphotransferase (rxn15880_c), EC 2.7.1.162
   N-Acetyl-D-hexosamine + ATP <=> 2-acetamido-2-deoxy-1-O-phosphonato-alpha-D-glucopyranose + ADP + H+  (cytosol)
   Genes: bbf:BBB_0978

29. ATP:N-acetyl-D-glucosamine 1-phosphotransferase (rxn15882_c), EC 2.7.1.162
   ATP + N-Acetyl-beta-D-glucosamine <=> ADP + H+ + 2-acetamido-2-deoxy-1-O-phosphonato-alpha-D-glucopyranose  (cytosol)
   Genes: mro:MROS_1678

30. Monocarboxylic acid amide amidohydrolase (rxn06522_c), EC 3.5.1.4
   Monocarboxylic acid amide + H2O <=> Carboxylic acid + NH3  (cytosol)
   Genes: lagg:B0E33_10030

31. Atp:L-Selenomethione S-Adenosyltransferase (rxn03264_c), EC 2.5.1.6
   H2O + ATP + Selenomethionine <=> Se-Adenosylselenomethionine + Phosphate + PPi + H+  (cytosol)
   Genes: gvg:HMPREF0421_20762

32. dTDPglucose 4-epimerase (rxn32605_c), EC 5.1.3.2
   dTDPglucose <=> dTDP-galactose  (cytosol)
   Genes: gvg:HMPREF0421_21174

33. Os03g0599800 protein (rxn21936_c), EC 5.4.99.30
   UDP-L-arabinofuranose <=> UDP-L-arabinose  (cytosol)
   Genes: gva:HMPREF0424_1179 or agv:OJF2_40660

34. biotin carboxylase (rxn34708_c), EC 6.3.4.14
   ATP + H2CO3 + Holo-[carboxylase] <=> Carboxybiotin-carboxyl-carrier protein + ADP + Phosphate + H+  (cytosol)
   Genes: gva:HMPREF0424_1199

35. Sodium Pump (rxn18910_c), EC 3.6.3.9, 7.2.2.l
   H2O [extracellular] + 2 K+ [extracellular] + 3 Na+ [extracellular] + ATP [cytosol] <=> 2 K+ [cytosol] + 3 Na+ [cytosol] + ADP [cytosol] + Phosphate [cytosol] + H+ [cytosol]

36. Vanillin: NAD oxidoreductase (34dhbald) (rxn12681_c), EC 1.2.1.67
   Protocatechualdehyde + H2O + NAD <=> Protocatechuate + NADH + 2 H+  (cytosol)

37. N-Acetyl-D-glucosamine(anhydrous)N-Acetylmuramyl-tripeptide amidase (rxn08073_c)
   N-Acetyl-D-glucosamine(anhydrous)N-Acetylmuramyl-tripeptide + H2O <=> L-alanine-D-glutamate-meso-2,6-diaminoheptanedioate + N-Acetyl-D-glucosamine(anhydrous)N-Acetylmuramic acid  (cytosol)

38. UDP-N-acetylmuramate:L-alanyl-gamma-D-glutamyl-meso-diaminopimelate ligase (rxn09358_c)
   ATP + UDP-MurNAc + L-alanine-D-glutamate-meso-2,6-diaminoheptanedioate <=> ADP + Phosphate + H+ + UDP-N-acetylmuramoyl-L-alanyl-D-gamma-glutamyl-meso-2-6-diaminopimelate  (cytosol)

39. N-Acetyl-D-glucosamine(anhydrous)N-Acetylmuramyl beta -1,4-N-acetylglucosaminidase (rxn08080_c)
   N-Acetyl-D-glucosamine(anhydrous)N-Acetylmuramic acid + H2O <=> 1,6-anhydrous-N-Acetylmuramate + N-Acetyl-D-glucosamine  (cytosol)

40. 1,6-anhydrous-N-Acetylmuramate kinase (rxn08136_c)
   H2O + ATP + 1,6-anhydrous-N-Acetylmuramate <=> MurNAc 6-phosphate + ADP + H+  (cytosol)

41. diacylglycerol kinase (n-C14:0) (rxn08295_c), EC 2.7.1.107
   1,2-Diacyl-sn-glycerol ditetradecanoyl + ATP <=> 1,2-ditetradecanoyl-sn-glycerol 3-phosphate + ADP  (cytosol)

42. 1-tetradecanoyl-sn-glycerol 3-phosphate O-acyltransferase (n-C14:0) (rxn08084_c), EC 2.3.1.51
   1-tetradecanoyl-sn-glycerol 3-phosphate + H+ + Myristoyl-ACP <=> 1,2-ditetradecanoyl-sn-glycerol 3-phosphate + ACP  (cytosol)

43. Myristate-[Acyl-Carrier-Protein] Ligase (rxn08014_c), EC 6.2.1.20
   ATP + Myristic acid + ACP <=> PPi + AMP + H+ + Myristoyl-ACP  (cytosol)

44. glycerol-3-phosphate acyltransferase (C14:0) (rxn08547_c), EC 2.3.1.15
   Glycerol-3-phosphate + Myristoyl-ACP <=> ACP + 1-tetradecanoyl-sn-glycerol 3-phosphate  (cytosol)

45. acyl-[acyl-carrier-protein] synthetase  (n-C8:0) (rxn08022_c), EC 6.2.1.20, 6.2.1.47
   octanoate + ATP + ACP <=> PPi + AMP + H+ + Octanoyl-ACP  (cytosol)

46. rxn44864_c
   L-Tyrosine <=> Phenol + Dehydroalanine  (cytosol)

47. Hydrogen selenide:NADP+ oxidoreductase (rxn06418_c), EC 1.8.1.2
   3 H2O + 3 NADPH + Selenide <=> 3 NADP + 10 H+ + Selenite  (cytosol)

48. DNA replication (dna_rxn)
   dATP + TTP + 0.5 dCTP + 0.5 dGTP + 4 ATP + H2O => DNA replication + 4 ADP + 4 Phosphate + PPi  (cytosol)

49. RNA transcription (rna_rxn)
   0.5 CTP + 0.5 UTP + 2 ATP + 0.5 GTP + H2O => RNA transcription + 2 ADP + 2 Phosphate + PPi  (cytosol)

50. aminopeptidase (pro-gly) (rxn08133_c), EC 3.4.11.2
   L-Prolinylglycine + H2O => Glycine + 2 H+ + L-Proline  (cytosol)

51. rxn11546 (rxn11546_c)
   Glycine <=> CO2 + 4 H+ + HCN  (cytosol)

52. aminopeptidase (gly-asn) (rxn30245_c)
   gly-L-asn + H2O <=> Glycine + L-Asparagine  (cytosol)

53. Decaprenyl diphosphate synthase (rxn39069_c)
   7 Isopentenyldiphosphate + Farnesyldiphosphate <=> (E,E,E,E,E,E,E,Z,Z) Decaprenyl diphosphate + 7 PPi + 7 H+  (cytosol)

54. undecaprenyl-diphosphate synthase (rxn30323_c)
   (E,E,E,E,E,E,E,Z,Z) Decaprenyl diphosphate + Isopentenyldiphosphate <=> PPi + H+ + Bactoprenyl diphosphate  (cytosol)

55. UTP:D-fructose-6-phosphate 1-phosphotransferase (rxn15065_c), EC 2.7.1.11
   UTP + 6-O-phosphonato-beta-D-fructofuranose <=> UDP + H+ + 1,6-di-O-phosphonato-beta-D-fructofuranose  (cytosol)

56. rxn41598_c, EC 1.18.6.2
   12 Reduced-ferredoxins + 40 H2O + 40 ATP + N2 <=> 12 Oxidized-ferredoxins + 40 ADP + 40 Phosphate + 2 NH3 + 26 H+ + 3 H2  (cytosol)

57. nitrogenase (rxn10580_c)
   8 ferredoxin (reduced) 2[4Fe-4S] + 32 H2O + 32 ATP + N2 <=> 8 ferredoxin (oxidized) 2[4Fe-4S] + 32 ADP + 32 Phosphate + 2 NH3 + 22 H+ + H2  (cytosol)

58. indolepyruvate ferredoxin oxidoreductase (phenylpyvurate) (rxn10562_c)
   CoA + Phenylpyruvate + 2 ferredoxin (oxidized) 2[4Fe-4S] <=> CO2 + H+ + Phenylacetyl-CoA + 2 ferredoxin (reduced) 2[4Fe-4S]  (cytosol)

59. Ethanolamine:oxygen oxidoreductase (deaminating) (rxn01072_c), EC 1.4.3.8
   Aminoethanol + H2O + O2 => H2O2 + NH3 + Glycolaldehyde  (cytosol)

60. fatty-acid--CoA ligase (octadecenoate) (rxn09448_c)
   octadecenoate + ATP + CoA <=> Octadecenoyl-CoA + PPi + AMP  (cytosol)

61. stearoyl-CoA desaturase (n-C18:0CoA -> n-C18:1CoA) (rxn09458_c)
   NADPH + O2 + 2 H+ + strcoa <=> 2 H2O + NADP + Octadecenoyl-CoA  (cytosol)

62. Fatty acid oxidation (double bond on odd num. carbon), peroxisomal (rxn09467_c)
   8 H2O + 8 NAD + 7 O2 + 8 CoA + Octadecenoyl-CoA <=> 8 NADH + 9 Acetyl-CoA + 7 H2O2 + 9 H+  (cytosol)

63. Fatty acid oxidation (octadecenoate) (rxn10643_c)
   8 H2O + ATP + 8 NAD + 9 CoA + 7 FAD + octadecenoate <=> 7 FADH2 + 8 NADH + PPi + AMP + 9 Acetyl-CoA + 9 H+  (cytosol)

64. fatty acid oxidation (tetradecansoyl-CoA), peroxisomal (rxn09463_c)
   3 H2O + 3 NAD + 3 O2 + 3 CoA + Lignoceroyl-CoA <=> strcoa + 3 NADH + 3 Acetyl-CoA + 3 H2O2 + 3 H+  (cytosol)

65. Fatty acid oxidation (double bond on odd num. carbon), peroxisomal (rxn09471_c)
   Tetradecenoyl-CoA + 6 H2O + 6 NAD + 5 O2 + 6 CoA <=> 6 NADH + 7 Acetyl-CoA + 5 H2O2 + 7 H+  (cytosol)

66. ribose-phosphate pyrophosphokinase (rxn11267_c)
   ribose-5-phosphate + dATP <=> H+ + PRPP + dAMP  (cytosol)

67. Nicotinate Nucleotide Pyrophosphate Phosphoribosyltransferase Carboxylating (rxn31437_c)
   H+ + 5 PRPP + 3 Quinolinate => 6 PPi + 13 CO + 3 Nicotinate ribonucleotide  (cytosol)

68. adenylate kinase (d form) (rxn10427_c)
   H+ + dATP + dAMP <=> 2 dADP  (cytosol)

69. diacylglycerol kinase (n-C16:0) (rxn34879_c), EC 2.7.1.107
   1,2-Diacyl-sn-glycerol dihexadecanoyl + ATP <=> 1,2-dihexadecanoyl-sn-glycerol 3-phosphate + ADP  (cytosol)

70. palmitoyl-1-acylglycerol-3-phosphate O-acyltransferase (rxn10211_c), EC 2.3.1.51
   1-hexadecanoyl-sn-glycerol 3-phosphate + Palmitoyl-CoA <=> CoA + 1,2-dihexadecanoyl-sn-glycerol 3-phosphate  (cytosol)

71. Deoxycytidine kinase (rxn38868_c), EC 2.7.1.74
   ATP + Deoxycytidine => H+ + dCMP + dGDP  (cytosol)

72. Protoporphyrinogen oxidase (rxn28460_c), EC 1.3.3.4
   ProtoporphyrinogenIX + 3 O2 + 6 H+ <=> 6 H2O + Protoporphyrin  (cytosol)

73. protoporphyrinogen oxidase anaerobic (rxn13893_c)
   ProtoporphyrinogenIX <=> 6 H+ + Protoporphyrin  (cytosol)

74. sn-glycerol-3-phosphate:NADP+ 1-oxidoreductase (rxn00613_c), EC 1.1.1.177
   NADP + Glycerol-3-phosphate <=> Glyceraldehyde3-phosphate + NADPH + H+  (cytosol)

75. phosphatidylglycerol phosphate phosphatase (n-C16:0) (rxn09104_c), EC 3.1.3.27
   Phosphatidylglycerophosphate dihexadecanoyl + H2O <=> Phosphate + H+ + Phosphatidylglycerol dihexadecanoyl  (cytosol)

76. Phospholipase A1 (phosphatidylglycerol, n-C16:0) (periplasm) (rxn09140_c), EC 3.1.1.32
   Phosphatidylglycerol dihexadecanoyl + H2O <=> H+ + Palmitate + 2-Acyl-sn-glycero-3-phosphoglycerol hexadecanoyl  (cytosol)

77. Lysophospholipase L2 (2-acylglycerophosphoglycerol, n-C16:0) (rxn08848_c), EC 3.1.1.5
   2-Acyl-sn-glycero-3-phosphoglycerol hexadecanoyl + H2O <=> Glycerophosphoglycerol + H+ + Palmitate  (cytosol)

78. Lysophospholipase L1 (2-acylglycerophosphoglycerol, n-C14:0) (periplasm) (rxn08811_c), EC 3.1.1.5
   1-Acyl-sn-glycero-3-phosphoglycerol tetradecanoyl + H2O <=> H+ + Glycerophosphoglycerol + Myristic acid  (cytosol)

79. Lysophospholipase L1 (2-acylglycerophosphoglycerol, n-C18:0) (periplasm) (rxn08815_c), EC 3.1.1.5
   1-Acyl-sn-glycero-3-phosphoglycerol octadecanoyl + H2O <=> H+ + ocdca + Glycerophosphoglycerol  (cytosol)

80. Phospholipase A2 (phosphatidylglycerol, n-C18:0) (periplasm) (rxn09163_c), EC 3.1.1.4
   H2O + Phosphatidylglycerol dioctadecanoyl <=> H+ + ocdca + 1-Acyl-sn-glycero-3-phosphoglycerol octadecanoyl  (cytosol)

81. Phospholipase A2 (phosphatidylglycerol, n-C14:0) (periplasm) (rxn09159_c), EC 3.1.1.4
   Phosphatidylglycerol ditetradecanoyl + H2O <=> Myristic acid + 1-Acyl-sn-glycero-3-phosphoglycerol tetradecanoyl + H+  (cytosol)

82. fatty-acid--CoA ligase (n-C24:0), peroxisomal (rxn09446_c)
   tetracosanoate + ATP + CoA => Lignoceroyl-CoA + PPi + AMP + H+  (cytosol)

83. rxn11511 (rxn11511_c), EC 3.5.-.-
   H2O + Fructoselysine 6-phosphate <=> L-Lysine + D-glucose-6-phosphate  (cytosol)

84. myristoyl-UDP-glucosyltransferase (monoglucosyl) (rxn10281_c)
   UDP-glucose + 1,2-Diacyl-sn-glycerol ditetradecanoyl <=> UDP + Monoglucosyl-1,2 dimyristoylglycerol  (cytosol)

85. Lipid composition (lipid_rxn)
   0.005 Phosphatidylglycerophosphate ditetradecanoyl + 0.005 Phosphatidylglycerol dioctadecanoyl + 0.005 Diglucosyl-1,2 dipalmitoylglycerol + 0.005 Diglucosyl-1,2 dimyristoylglycerol + 0.005 Monoglucosyl-1,2 dipalmitoylglycerol + 0.005 Monoglucosyl-1,2 dimyristoylglycerol + 0.005 Phosphatidylglycerophosphate dihexadecanoyl => Lipid  (cytosol)

86. myristoyl-UDP-glucosyltransferase (diglucosyl) (rxn10272_c)
   UDP-glucose + Monoglucosyl-1,2 dimyristoylglycerol <=> UDP + Diglucosyl-1,2 dimyristoylglycerol  (cytosol)

87. NTPase (rxn38902_c), EC 3.6.1.15
   H2O + dGTP <=> ADP + Phosphate + H+  (cytosol)

88. Aldehyde Dehydrogenase [Nad(P)+] (rxn36496_c), EC 1.2.1.5
   octanoate + NADPH => H2O + NADP + 6 H+ + alpha-Tolualdehyde  (cytosol)

89. palmitoyl-UDP-glucosyltransferase (monoglucosyl) (rxn10280_c)
   UDP-glucose + 1,2-Diacyl-sn-glycerol dihexadecanoyl <=> UDP + Monoglucosyl-1,2 dipalmitoylglycerol  (cytosol)

90. palmitoyl-UDP-glucosyltransferase (diglucosyl) (rxn10271_c)
   UDP-glucose + Monoglucosyl-1,2 dipalmitoylglycerol <=> UDP + Diglucosyl-1,2 dipalmitoylglycerol  (cytosol)

91. Phosphoenolpyruvate:protein-L-histidine N-pros-phosphotransferase (rxn06200_c), EC 2.7.3.9
   Phosphoenolpyruvate + Protein histidine <=> Pyruvate + Protein N-pros-phosphohistidine  (cytosol)

92. Bifunctional Dihydrofolate Reductase-Thymidylate Synthase 1 / Dhfr-Ts (Thy-1) (rxn00685_c), EC 1.5.1.3
   NAD + Tetrahydrofolate => Folate + NADH + 3 H+  (cytosol)

93. Malonyl Coa 4 Coumaroyl Coa Malonyltransferase Cyclizing (rxn31420_c)
   38 H+ + 31 Malonyl-CoA + 27 4-Coumaroyl-CoA <=> 58 CoA + 21 CO2 + 21 Isosalipurpol  (cytosol)

94. Peptidoglycan synthesis (peptidoglycan_rxn)
   Undecaprenyl-diphospho-N-acetylmuramoyl-(N-acetylglucosamine)-L-alanyl-gamma-D-glutamyl-L-lysyl-D-alanyl-D-alanine + Undecaprenyl-diphospho-N-acetylmuramoyl--N-acetylglucosamine-L-ala-D-glu-meso-2-6-diaminopimeloyl-D-ala-D-ala + 4 ATP + H2O => generic peptidoglycan (mass) + Bactoprenyl diphosphate + 0.5 D-Alanine + 4 ADP + 4 Phosphate  (cytosol)

95. Gram positive cell wall biosynthesis (GmPos_cellwall)
   0.05 Teichoic acid + 1.5 generic peptidoglycan (mass) => Cell Wall polymer  (cytosol)

96. (E)-Octaprenyl-Diphosphate:Isopentenyl-Diphosphate Octaprenyltranstransferase (rxn05028_c), EC 2.5.1.-, 2.5.1.84, 2.5.1.85
   Isopentenyldiphosphate + Farnesylfarnesylgeraniol => Solanesyl diphosphate + PPi + H+  (cytosol)

97. OPPSYN-RXN (rxn38904_c), EC 2.5.1.-
   Isopentenyldiphosphate + Solanesyl diphosphate => PPi + H+ + (2E,6E,10E,14E,18E,22E,26E,30E,34E)-3,7,11,15,19,23,27,31,35,39-decamethyltetraconta-2,6,10,14,18,22,26,30,34,38-decaen-1-yl diphosphate  (cytosol)

98. undecaprenyl-diphosphate synthase (rxn30322_c)
   (2E,6E,10E,14E,18E,22E,26E,30E,34E)-3,7,11,15,19,23,27,31,35,39-decamethyltetraconta-2,6,10,14,18,22,26,30,34,38-decaen-1-yl diphosphate + Isopentenyldiphosphate => PPi + H+ + Bactoprenyl diphosphate  (cytosol)

99. 5',5'''-P-1,P-4-tetraphosphate phosphorylase (rxn12854_c)
   ADP + GTP + H+ <=> H2O + Phosphate + AppppA  (cytosol)

100. L-Aspartate:ammonia ligase (ADP-forming) (rxn00339_c), EC 6.3.1.4
   ATP + NH3 + L-Aspartate => L-Asparagine + ADP + Phosphate + H+  (cytosol)

101. phosphatidylglycerol phosphate phosphatase (n-C14:0) (rxn09102_c), EC 3.1.3.27
   H2O + Phosphatidylglycerophosphate ditetradecanoyl <=> Phosphate + H+ + Phosphatidylglycerol ditetradecanoyl  (cytosol)

102. fatty acyl-coa reductase (c16:0) (rxn12352_c)
   NADPH + H+ + Palmitoyl-CoA <=> NADP + CoA + Hexadecanal  (cytosol)

103. Glycerol-3-Phosphate: Acyl-Coa Acyltransferase (16:0) (rxn10202_c), EC 2.3.1.15
   H+ + Glycerol-3-phosphate + Palmitoyl-CoA <=> CoA + 1-hexadecanoyl-sn-glycerol 3-phosphate  (cytosol)

104. Teichoic acid biosynthesis (teichoicacid_rxn)
   N-Acetyl-beta-D-mannosaminyl-1,4-N-acetyl-D- glucosaminyldiphosphoundecaprenol + CDPglycerol => CMP + Teichoic acid  (cytosol)

105. acyl carrier protein synthase, mitochondrial (rxn09532_c)
   H2O + CoA => Adenosine 3-5-bisphosphate + 2 H+ + Phosphopantetheine  (cytosol)

106. 3'(2'),5'-BISPHOSPHATE-NUCLEOTIDASE-RXN (rxn32810_c), EC 3.1.3.7
   Adenosine 3-5-bisphosphate + H2O => Phosphate + AMP  (cytosol)
   Genes: kst:KSMBR1_2007 or gvg:HMPREF0421_20492

107. GTP cyclohydrolase III (rxn10539_c)
   2 H2O + GTP <=> triaminopyrimidine triphosphate + Formate + 2 H+  (cytosol)

108. triaminopyrimidine triphosphate phosphomutase (rxn10607_c)
   triaminopyrimidine triphosphate <=> 7,8-dihydronepterin 2' :3'-cyclicphosphate + H2O + PPi  (cytosol)

109. 7,8-dihydronepterin 2' :3'-cyclicphosphate hydrolase (rxn10490_c)
   7,8-dihydronepterin 2' :3'-cyclicphosphate + H2O <=> H+ + Dihydroneopterin phosphate  (cytosol)

110. B-Galactosidase (rxn29965_c), EC 3.2.1.108, 3.2.1.23
   Galactose + D-Glucose => LACT + H2O  (cytosol)
   Genes: stv:V470_03170

111. Cyanoglycoside glucohydrolase (rxn32425_c), EC 3.2.1.21
   Cyanoglycoside + H2O <=> Cyanohydrin + D-Glucose  (cytosol)
   Genes: now:GBF35_11770

112. UDPglucose:(S)-4-hydroxymandelonitrile beta-D-glucosyltransferase (rxn06822_c), EC 2.4.1.178, 2.4.1.63, 2.4.1.85
   UDP-glucose + Cyanohydrin <=> Cyanoglycoside + UDP  (cytosol)